Sphingolipid metabolism in Enterococcus casseliflavus EC10
Subsystem of AGORA2 Enterococcus casseliflavus EC10, a genome-scale metabolic model of Enterococcus casseliflavus EC10, version 2.01. It holds 6 reactions and 29 genes.

1. N-Acetyl-D-galactosaminyl-(N-acetylneuraminyl)-D-galactosyl-D-glucosylceramide Hydrolase
   N-Acetyl-D-galactosaminyl-1,4-beta-N-acetylneuraminyl-2,3-alpha-D- galactosyl-1,4-beta-D-glucosylceramide + Water <=> N-acetylneuraminate + GA2  (cytosol)
   Genes: WP_005229101.1 or WP_005228066.1 or ECAG_RS09860 or ECAG_RS09885 or ECAG_RS06040 or ECAG_RS01915 or WP_005231347.1 or ECAG_RS04455 or WP_005227178.1 or ECAG_RS09865 or ECAG_RS06945 or WP_010747779.1 or ECAG_RS05815 or ECAG_RS07890 or ECAG_RS12080 or ECAG_RS07870 or ECAG_RS10660 or ECAG_RS00355

2. (N-Acetylneuraminyl)-D-galactosyl-D-glucosylceramide hydrolase
   beta-D-Galactosyl-1,4-beta-D-glucosylceramide + N-acetylneuraminate <=> alpha-N-acetylneuraminosyl-(2->3)-beta-D-galactosyl-(1->4)-beta-D-glucosylceramide(1-) + Water  (cytosol)
   Genes: ECAG_RS06945 or ECAG_RS00355 or ECAG_RS07870 or ECAG_RS10660 or ECAG_RS07890 or ECAG_RS05815 or ECAG_RS12080 or WP_010747779.1 or ECAG_RS09885 or ECAG_RS09860 or WP_005229101.1 or WP_005228066.1 or ECAG_RS09865 or WP_005231347.1 or WP_005227178.1 or ECAG_RS04455 or ECAG_RS06040 or ECAG_RS01915

3. beta-D-Galactosyl-1,4-beta-D-glucosylceramide galactohydrolase
   beta-D-Galactosyl-1,4-beta-D-glucosylceramide + Water <=> D-Galactose + D-glucosyl-N-acylsphingosine  (cytosol)
   Genes: ECAG_RS01810 or WP_005225849.1 or ECAG_RS03500 or ECAG_RS12345 or WP_005226783.1 or WP_034868391.1 or ECAG_RS03505 or WP_034869270.1 or WP_005225850.1

4. beta-D-Galactosyl-1,4-beta-D-glucosylceramide galactohydrolase
   beta-D-Galactosyl-1,4-beta-D-glucosylceramide + Water <=> beta D-Galactose + D-glucosyl-N-acylsphingosine  (cytosol)
   Genes: ECAG_RS03505 or WP_005225850.1 or WP_034869270.1 or WP_005226783.1 or ECAG_RS12345 or WP_034868391.1 or ECAG_RS03500 or WP_005225849.1 or ECAG_RS01810

5. Sphingomyelin Phosphodiesterase, EC 3.1.4.12
   Water + sphingomyelin betaine => choline phosphate(1-) + N-acylsphingosine + proton  (cytosol)
   Genes: ECAG_RS09760 or WP_005228018.1

6. Sialidase, Cytosol (Neu2)
   N-acetylneuraminosyl-D-galactosyl-N-acetyl-D-galactosaminyl-(N-acetylneuraminosyl)-D-galactosyl-D-glucosylceramide dianion + Water => N-acetylneuraminate + ganglioside GM1  (cytosol)
   Genes: ECAG_RS06040 or ECAG_RS01915 or WP_005231347.1 or ECAG_RS04455 or WP_005227178.1 or ECAG_RS09865 or WP_005228066.1 or WP_005229101.1 or ECAG_RS09860 or ECAG_RS09885 or WP_010747779.1 or ECAG_RS07890 or ECAG_RS05815 or ECAG_RS12080 or ECAG_RS07870 or ECAG_RS10660 or ECAG_RS00355 or ECAG_RS06945